RA11 (SystemsBioinformatics/pub-data): L-arginine biosynthesis II (acetyl cycle)
Organism: Pseudomonas putida KT2440
6 reactions and 10 genes.

1. N-acetylornithine aminotransferase;acetylornithine transaminase, EC 2.6.1.11
   2-oxoglutarate + N-acetyl-L-ornithine <-> N-acetyl-L-glutamate 5-semialdehyde + L-glutamate  (system)
   Genes: PP_0372 or PP_4108 or PP_4481

2. acetylglutamate synthase;L-glutamate N-acetyltransferase;N-acetylglutamate synthase, EC 2.3.1.1
   acetyl-CoA + L-glutamate <-> N-acetyl-L-glutamate + coenzyme A + H+  (system)
   Genes: PP_5185

3. carbamoyl phosphate synthase;carbamoyl-phosphate synthetase;glutamine-dependent carbamoyl-phosphate synthase;carbamoyl-phosphate synthase (glutamine-hydrolysing);carbamoyl phosphate synthetase, EC 6.3.5.5
   2 ATP + L-glutamine + hydrogencarbonate + H2O -> 2 ADP + carbamoyl phosphate + L-glutamate + 2 H+ + phosphate  (system)
   Genes: PP_4723 or PP_4724

4. ornithine carbamoyltransferase;ornithine carbamoyltransferase, catabolic;L-ornithine carbamoyltransferase, EC 2.1.3.3
   carbamoyl phosphate + L-ornithine <-> L-citrulline + H+ + phosphate  (system)
   Genes: PP_1000 or PP_1079

5. argininosuccinate synthase;arginosuccinate synthetase, EC 6.3.4.5
   ATP + L-aspartate + L-citrulline -> AMP + L-arginino-succinate + diphosphate + H+  (system)
   Genes: PP_1088

6. argininosuccinate lyase;argininosuccinase, EC 4.3.2.1
   L-arginino-succinate <-> L-arginine + fumarate  (system)
   Genes: PP_0184

Genes: PP_5185, PP_0372, PP_4108, PP_4481, PP_4723, PP_4724, PP_0184, PP_1000, PP_1079, PP_1088